Generated by homology with MetaCyc database (JunGeng/Microbiota-D3): 3-hydroxypropanoate/4-hydroxybutanate cycle
Organism: Streptococcus salivarius
5 reactions and 6 genes.

reaction | equation | compartment | EC | gene rule | PMID
RXN0-5224: carbonic anhydrase;carbonate dehydratase;beta-carbonic anhydrase | hydrogencarbonate + H+ <=> CO2 + H2O | system | 4.2.1.1 | WP_038676691.1 | 2433278
ACETYL-COA-ACETYLTRANSFER-RXN: acetyl-CoA C-acetyltransferase;acetoacetyl-CoA thiolase;acetyl-CoA acetyltransferase;acetoacetyl-CoA beta-ketothiolase | 2 acetyl-CoA <=> acetoacetyl-CoA + CoA | system | 2.3.1.9 | WP_013990948.1 | -
RXN-8974: malonic semialdehyde reductase;malonate semialdehyde reductase;3-hydroxypropionate:NADP+ oxidoreductase | 3-oxopropanoate + NADPH + H+ => 3-hydroxypropanoate + NADP+ | system | 1.1.1.298 | WP_038675716.1 | -
RXN0-5055: acetyl-CoA carboxyltransferase;acetyl-CoA carboxylase;acetyl-CoA carboxytransferase;acetyl/propionyl-coa carboxylase alpha chain;Biotin carboxylase;acetyl CoA carboxytransferase | acetyl-CoA + a [BCCP dimer]-N6-carboxybiotinyl-L-lysine => malonyl-CoA + a [BCCP dimer]-N6-biotinyl-L-lysine | system | 2.1.3.15 | WP_002886662.1 or WP_022495980.1 | -
RXN-11002: succinate semialdehyde reductase (NADPH) | NADPH + H+ + succinate semialdehyde => 4-hydroxybutanoate + NADP+ | system | - | WP_038676077.1 | 16460003

Genes: WP_038676691.1, WP_013990948.1, WP_038675716.1, WP_002886662.1, WP_022495980.1, WP_038676077.1